Citric acid cycle in Bifidobacterium longum infantis ATCC 15697
Subsystem of AGORA 1.03 Bifidobacterium longum infantis ATCC 15697, a genome-scale metabolic model of Bifidobacterium longum infantis ATCC 15697. It holds 16 reactions and 7 genes.

1. Aconitase (ACONT), EC 4.2.1.3
   Citrate <-> Isocitrate  (cytosol)
   Genes: 391904.5.peg.936

2. aconitase (half-reaction B, Isocitrate hydro-lyase) (ACONTb), EC 4.2.1.3
   cis-Aconitate + H2O <-> Isocitrate  (cytosol)
   Genes: 391904.5.peg.936

3. Isocitrate Dehydrogenase (NADP) (ICDHy)
   Isocitrate + NADP+ -> 2-Oxoglutarate + CO2 + NADPH  (cytosol)
   Genes: 391904.5.peg.1046

4. aconitase (half-reaction A, Citrate hydro-lyase) (ACONTa), EC 4.2.1.3
   Citrate <-> cis-Aconitate + H2O  (cytosol)
   Genes: 391904.5.peg.936

5. Oxaloacetate synthase, reversible (OAASr)
   Citrate + CoA + H+ <-> Acetyl-CoA + H2O + Oxaloacetate  (cytosol)
   Genes: 391904.5.peg.580

6. Malate Dehydrogenase (MDH), EC 1.1.1.299, 1.1.1.37
   (S)-malate(2-) + NAD+ <-> H+ + NADH + Oxaloacetate  (cytosol)

7. phosphoenolpyruvate carboxykinase (PPCK), EC 4.1.1.49
   ATP + Oxaloacetate -> ADP + CO2 + Phosphoenolpyruvate  (cytosol)

8. succinate dehyrdogenase (SUCD4)
   FADH2 + Ubiquinone-8 <-> FAD + Ubiquinol-8  (cytosol)

9. fumarate reductase (FRD2)
   Fumarate + Menaquinol 8 -> Menaquinone 8 + Succinate  (cytosol)

10. succinate dehydrogenase (irreversible) (menaquinone8) (SUCDimq)
   Menaquinone 8 + Succinate -> Fumarate + Menaquinol 8  (cytosol)
   Genes: 391904.5.peg.1709 and 391904.5.peg.1710

11. fumarate reductase (FRD3), EC 1.3.99.1
   2-Demethylmenaquinol 8 + Fumarate -> 2-Demethylmenaquinone 8 + Succinate  (cytosol)

12. succinate dehydrogenase (SUCD1), EC 1.3.5.1
   FAD + Succinate <-> FADH2 + Fumarate  (cytosol)

13. fumarate reductase (FRD7)
   Fumarate + Ubiquinol-8 -> Ubiquinone-8 + Succinate  (cytosol)

14. succinate dehydrogenase (irreversible) (SUCDi)
   Ubiquinone-8 + Succinate -> Fumarate + Ubiquinol-8  (cytosol)
   Genes: 391904.5.peg.1709 and 391904.5.peg.1710

15. Fumarase (FUM), EC 4.2.1.2
   Fumarate + H2O <-> (S)-malate(2-)  (cytosol)

16. succinyl-CoA synthetase (ADP-forming) (SUCOAS), EC 6.2.1.5
   ATP + CoA + Succinate <-> ADP + phosphate + Succinyl-CoA  (cytosol)
   Genes: 391904.5.peg.1157 and 391904.5.peg.1158